G61_gf (liaochen1988/Deep_learning_metabolomics_Sergei): Murein Recycling
Organism: an organism or community that the file does not name
4 reactions and 3 genes.
The model file names no subsystems; reactions are grouped by the subsystem or pathway that their identifiers have in BiGG, VMH, KEGG or MetaCyc, so a group may be only a fragment of its pathway.

- L-alanine-D-glutamate-meso-2,6-diaminoheptanedioate-D-alanine [periplasm] + ATP [cytosol] + H2O [cytosol] -> L-alanine-D-glutamate-meso-2,6-diaminoheptanedioate-D-alanine [cytosol] + ADP [cytosol] + H+ [cytosol] + Phosphate [cytosol]. Tetrapeptide (LalaDgluMdapDala) transport via ABC system (periplasm), encoded by GCOGNHGI_00356 and GCOGNHGI_01559 and GCOGNHGI_01560.
- L-alanine-D-glutamate-meso-2,6-diaminoheptanedioate-D-alanine + ATP + UDP-N-acetylmuramate -> ADP + H+ + Phosphate + UDP-N-acetylmuramoyl-L-alanyl-D-gamma-glutamyl-meso-2,6-diaminopimelate-D-alanine in the cytosol. UDP-N-acetylmuramate:L-alanyl-gamma-D-glutamyl-meso-diaminopimelate-D-alanine ligase, no gene assigned.
- H2O + UDP-N-acetylmuramoyl-L-alanyl-D-gamma-glutamyl-meso-2,6-diaminopimelate-D-alanine -> D-Alanine + UDP-N-acetylmuramoyl-L-alanyl-D-gamma-glutamyl-meso-2,6-diaminopimelate in the cytosol. UDP-N-acetylmuramoyl-L-alanyl-D-gamma-glutamyl-meso-2,6-diaminopimelate-D-alanine L,D-carboxypeptidase, no gene assigned.
- D-Alanyl-D-alanine + H2O -> 2 D-Alanine in the periplasm. D alanine D alanine dipeptidase (EC 3.4.13.22), no gene assigned.